Nucleotide metabolism - Pseudomonas oryzihabitans USDA-ARS-USMARC-56511
KEGG pathway por01232
Organism: Pseudomonas oryzihabitans USDA-ARS-USMARC-56511 (Prokaryotes > Bacteria > other Gammaproteobacteria > Pseudomonas)
Projected from a reference pathway through KEGG orthologs, so not all of it need apply to this organism.
Class: Pathway map

[Deoxyribonucleotide biosynthesis, ADP/GDP/CDP/UDP => dATP/dGTP/dCTP/dUTP (module M00053, complete in this genome)]
(1) ADP => dADP. dADP + Thioredoxin disulfide + H2O <=> Thioredoxin + ADP (R02017, EC 1.17.4.1). Catalysed by ribonucleoside-diphosphate reductase alpha chain: APT59_15335, APT59_20365; ribonucleoside-diphosphate reductase beta chain: APT59_15340, APT59_20370.
(2) dADP <=> dATP. ATP + dADP <=> ADP + dATP (R01137, EC 2.7.4.6). Catalysed by nucleoside-diphosphate kinase: APT59_16395.
(3) New starting compound: GDP => dGDP. dGDP + Thioredoxin disulfide + H2O <=> GDP + Thioredoxin (R02019, EC 1.17.4.1). Catalysed by ribonucleoside-diphosphate reductase alpha chain: APT59_15335, APT59_20365; ribonucleoside-diphosphate reductase beta chain: APT59_15340, APT59_20370.
(4) dGDP <=> dGTP. ATP + dGDP <=> ADP + dGTP (R01857, EC 2.7.4.6). Catalysed by nucleoside-diphosphate kinase: APT59_16395.
(5) New starting compound: CDP => dCDP. dCDP + Thioredoxin disulfide + H2O <=> Thioredoxin + CDP (R02024, EC 1.17.4.1). Catalysed by ribonucleoside-diphosphate reductase alpha chain: APT59_15335, APT59_20365; ribonucleoside-diphosphate reductase beta chain: APT59_15340, APT59_20370.
(6) dCDP <=> dCTP. ATP + dCDP <=> ADP + dCTP (R02326, EC 2.7.4.6). Catalysed by nucleoside-diphosphate kinase: APT59_16395.
(7) New starting compound: UDP <=> dUDP. dUDP + Thioredoxin disulfide + H2O <=> Thioredoxin + UDP (R02018, EC 1.17.4.1). Catalysed by ribonucleoside-diphosphate reductase alpha chain: APT59_15335, APT59_20365; ribonucleoside-diphosphate reductase beta chain: APT59_15340, APT59_20370.
(8) dUDP <=> dUTP. ATP + dUDP <=> ADP + dUTP (R02331, EC 2.7.4.6). Catalysed by nucleoside-diphosphate kinase: APT59_16395.

[Pyrimidine deoxyribonucleotide biosynthesis, UDP => dTTP (module M00938, complete in this genome)]
(1) UDP <=> dUDP. Reaction R02018 (APT59_15335, APT59_20365, APT59_15340, APT59_20370), as in step 7 of module M00053.
(2) dUDP <=> dUTP. Reaction R02331 (APT59_16395), as in step 8 of module M00053.
(3) dUTP => dUMP. dUTP + H2O <=> dUMP + Diphosphate (R02100, EC 3.6.1.23). Catalysed by dUTP diphosphatase: APT59_21615.
(4) dUMP => dTMP. dUMP + 5,10-Methylenetetrahydrofolate <=> Dihydrofolate + dTMP (R02101, EC 2.1.1.45). Catalysed by thymidylate synthase: APT59_18040.
(5) dTMP => dTDP. ATP + dTMP <=> ADP + dTDP (R02094, EC 2.7.4.9). Catalysed by dTMP kinase: APT59_15815.
(6) dTDP <=> dTTP. ATP + dTDP <=> ADP + dTTP (R02093, EC 2.7.4.6). Catalysed by nucleoside-diphosphate kinase: APT59_16395.

[Guanine ribonucleotide biosynthesis, IMP => GDP,GTP (module M00050, complete in this genome)]
(1) IMP => Xanthosine 5'-phosphate. IMP + NAD+ + H2O <=> Xanthosine 5'-phosphate + NADH + H+ (R01130, EC 1.1.1.205). Catalysed by IMP dehydrogenase: APT59_16095.
(2) Xanthosine 5'-phosphate => GMP. ATP + Xanthosine 5'-phosphate + Ammonia <=> AMP + Diphosphate + GMP (R01230, EC 6.3.5.2). Catalysed by GMP synthase (glutamine-hydrolysing): guaA (APT59_16090). Alternatively: ATP + Xanthosine 5'-phosphate + L-Glutamine + H2O <=> AMP + Diphosphate + GMP + L-Glutamate (R01231, EC 6.3.5.2). Catalysed by GMP synthase (glutamine-hydrolysing): guaA.
(3) GMP <=> GDP. ATP + GMP <=> ADP + GDP (R00332, EC 2.7.4.8). Catalysed by guanylate kinase: APT59_21000.
(4) GDP <=> GTP. ATP + GDP <=> ADP + GTP (R00330, EC 2.7.4.6). Catalysed by nucleoside-diphosphate kinase: APT59_16395.

[Pyrimidine ribonucleotide biosynthesis, UMP => UDP/UTP,CDP/CTP (module M00052, complete in this genome)]
(1) UMP <=> UDP. ATP + UMP <=> ADP + UDP (R00158, EC 2.7.4.22). Catalysed by uridylate kinase: APT59_06130.
(2) UDP <=> UTP. ATP + UDP <=> ADP + UTP (R00156, EC 2.7.4.6). Catalysed by nucleoside-diphosphate kinase: APT59_16395.
(3) UTP => CTP. ATP + UTP + Ammonia <=> ADP + Orthophosphate + CTP (R00571, EC 6.3.4.2). Catalysed by CTP synthase: pyrG (APT59_06210). Alternatively: ATP + UTP + L-Glutamine + H2O <=> ADP + Orthophosphate + CTP + L-Glutamate (R00573, EC 6.3.4.2). Catalysed by CTP synthase: pyrG.
(4) CTP <=> CDP. ATP + CDP <=> ADP + CTP (R00570, EC 2.7.4.6). Catalysed by nucleoside-diphosphate kinase: APT59_16395.

[Adenine ribonucleotide degradation, AMP => Urate (module M00958, complete in this genome)]
(1) AMP => IMP. Reaction R00181. No gene is listed for this step.
(2) IMP => Inosine. IMP + H2O <=> Inosine + Orthophosphate (R01126, EC 3.1.3.5, 3.1.3.-). Catalysed by 5'/3'-nucleotidase: APT59_06260; GMP/IMP 5'-nucleotidase: APT59_20550.
(3) From the substrate of step 1: AMP => Adenosine. AMP + H2O <=> Adenosine + Orthophosphate (R00183, EC 3.1.3.5). Catalysed by 5'/3'-nucleotidase: APT59_06260.
(4) Adenosine => Inosine. Adenosine + H2O <=> Inosine + Ammonia (R01560, EC 3.5.4.4). Catalysed by purine-nucleoside/S-methyl-5'-thioadenosine phosphorylase / adenosine deaminase: APT59_17865.
(5) Inosine <=> Hypoxanthine. Inosine + Orthophosphate <=> Hypoxanthine + alpha-D-Ribose 1-phosphate (R01863, EC 2.4.2.1). Catalysed by purine-nucleoside/S-methyl-5'-thioadenosine phosphorylase / adenosine deaminase: APT59_17865; purine/pyrimidine-nucleoside phosphorylase: APT59_09555.
(6) Hypoxanthine => Xanthine. Hypoxanthine + NAD+ + H2O <=> Xanthine + NADH + H+ (R01768, EC 1.17.1.4). Catalysed by xanthine dehydrogenase YagR molybdenum-binding subunit: APT59_06650, APT59_06675, APT59_09585; xanthine dehydrogenase YagS FAD-binding subunit: APT59_06655, APT59_06670; xanthine dehydrogenase small subunit: APT59_13345; xanthine dehydrogenase large subunit: APT59_13350; xanthine dehydrogenase YagT iron-sulfur-binding subunit: APT59_06660, APT59_06665.
(7) Xanthine => Urate. Xanthine + NAD+ + H2O <=> Urate + NADH + H+ (R02103, EC 1.17.1.4). Catalysed by xanthine dehydrogenase YagR molybdenum-binding subunit: APT59_06650, APT59_06675, APT59_09585; xanthine dehydrogenase YagS FAD-binding subunit: APT59_06655, APT59_06670; xanthine dehydrogenase small subunit: APT59_13345; xanthine dehydrogenase large subunit: APT59_13350; xanthine dehydrogenase YagT iron-sulfur-binding subunit: APT59_06660, APT59_06665.

[Adenine ribonucleotide biosynthesis, IMP => ADP,ATP (module M00049, complete in this genome)]
(1) IMP => N6-(1,2-Dicarboxyethyl)-AMP. GTP + IMP + L-Aspartate <=> GDP + Orthophosphate + N6-(1,2-Dicarboxyethyl)-AMP (R01135, EC 6.3.4.4). Catalysed by adenylosuccinate synthase: APT59_19555.
(2) N6-(1,2-Dicarboxyethyl)-AMP => AMP. N6-(1,2-Dicarboxyethyl)-AMP <=> Fumarate + AMP (R01083, EC 4.3.2.2). Catalysed by adenylosuccinate lyase: APT59_13480.
(3) AMP <=> ADP. ATP + AMP <=> 2 ADP (R00127, EC 2.7.4.3). Catalysed by adenylate kinase: APT59_04360.
(4) ADP <=> ATP. ATP + NDP <=> ADP + Nucleoside triphosphate (R00331, EC 2.7.4.6). Catalysed by nucleoside-diphosphate kinase: APT59_16395.

[Guanine ribonucleotide degradation, GMP => Urate (module M00959, complete in this genome)]
(1) GMP => Guanosine. GMP + H2O <=> Guanosine + Orthophosphate (R01227, EC 3.1.3.5, 3.1.3.-). Catalysed by 5'/3'-nucleotidase: APT59_06260; GMP/IMP 5'-nucleotidase: APT59_20550.
(2) Guanosine <=> Guanine. Guanosine + Orthophosphate <=> Guanine + alpha-D-Ribose 1-phosphate (R02147, EC 2.4.2.1). Catalysed by purine-nucleoside/S-methyl-5'-thioadenosine phosphorylase / adenosine deaminase: APT59_17865; purine/pyrimidine-nucleoside phosphorylase: APT59_09555.
(3) Guanine => Xanthine. Guanine + H2O <=> Xanthine + Ammonia (R01676, EC 3.5.4.3). Catalysed by guanine deaminase: APT59_13360.
(4) Xanthine => Urate. Reaction R02103 (APT59_06650, APT59_06675, APT59_09585, APT59_06655, APT59_06670, APT59_13345, APT59_13350, APT59_06660, APT59_06665), as in step 7 of module M00958.

[Further reactions]
* AMP => Adenine. AMP + H2O <=> Adenine + D-Ribose 5-phosphate (R00182, EC 3.2.2.4). Catalysed by AMP nucleosidase: APT59_05405; pyrimidine/purine-5'-nucleotide nucleosidase: APT59_16195.
* Adenine <=> AMP. AMP + Diphosphate <=> Adenine + 5-Phospho-alpha-D-ribose 1-diphosphate (R00190, EC 2.4.2.7). Catalysed by adenine phosphoribosyltransferase: APT59_11485.
* Adenine => Hypoxanthine. Adenine + H2O <=> Hypoxanthine + Ammonia (R01244, EC 3.5.4.2). Catalysed by adenine deaminase: APT59_18580.
* Hypoxanthine => IMP. IMP + Diphosphate <=> Hypoxanthine + 5-Phospho-alpha-D-ribose 1-diphosphate (R01132, EC 2.4.2.8). Catalysed by hypoxanthine phosphoribosyltransferase: APT59_02865.
* dGTP => Deoxyguanosine. dGTP + H2O <=> Deoxyguanosine + Triphosphate (R01856, EC 3.1.5.1). Catalysed by dGTPase: APT59_07650.
* dGMP => Deoxyguanosine. dGMP + H2O <=> Deoxyguanosine + Orthophosphate (R01968, EC 3.1.3.5). Catalysed by 5'/3'-nucleotidase: APT59_06260.
* Guanine => GMP. GMP + Diphosphate <=> Guanine + 5-Phospho-alpha-D-ribose 1-diphosphate (R01229, EC 2.4.2.22, 2.4.2.8). Catalysed by hypoxanthine phosphoribosyltransferase: APT59_02865; xanthine phosphoribosyltransferase: APT59_01275.
* dGMP <=> dGDP. ATP + dGMP <=> ADP + dGDP (R02090, EC 2.7.4.8). Catalysed by guanylate kinase: APT59_21000.
* CMP => Cytosine. CMP + H2O <=> Cytosine + D-Ribose 5-phosphate (R00510, EC 3.2.2.10). Catalysed by pyrimidine/purine-5'-nucleotide nucleosidase: APT59_16195.
* Uracil => UMP. UMP + Diphosphate <=> Uracil + 5-Phospho-alpha-D-ribose 1-diphosphate (R00966, EC 2.4.2.9). Catalysed by uracil phosphoribosyltransferase: upp (APT59_02860); pyrimidine operon attenuation protein / uracil phosphoribosyltransferase: APT59_03375.
* UMP => Uridine. UMP + H2O <=> Uridine + Orthophosphate (R00963, EC 3.1.3.5). Catalysed by 5'/3'-nucleotidase: APT59_06260.
* UMP => Uracil. UMP + H2O <=> Uracil + D-Ribose 5-phosphate (R12955, EC 3.2.2.10). Catalysed by pyrimidine/purine-5'-nucleotide nucleosidase: APT59_16195.
* Uridine <=> Uracil. Uridine + Orthophosphate <=> Uracil + alpha-D-Ribose 1-phosphate (R01876, EC 2.4.2.2). Catalysed by purine/pyrimidine-nucleoside phosphorylase: APT59_09555.
* CMP => Cytidine. CMP + H2O <=> Cytidine + Orthophosphate (R00511, EC 3.1.3.5). Catalysed by 5'/3'-nucleotidase: APT59_06260.
* CMP <=> CDP. ATP + CMP <=> ADP + CDP (R00512, EC 2.7.4.25). Catalysed by CMP/dCMP kinase: APT59_14835.
* Cytidine => Uridine. Cytidine + H2O <=> Uridine + Ammonia (R01878, EC 3.5.4.5). Catalysed by cytidine deaminase: APT59_02115.
* Cytidine <=> Cytosine. Cytidine + Orthophosphate <=> Cytosine + alpha-D-Ribose 1-phosphate (R02296, EC 2.4.2.2). Catalysed by purine/pyrimidine-nucleoside phosphorylase: APT59_09555.
* dUMP => dUDP. ATP + dUMP <=> ADP + dUDP (R02098, EC 2.7.4.9). Catalysed by dTMP kinase: APT59_15815.
* dUMP => Deoxyuridine. dUMP + H2O <=> Deoxyuridine + Orthophosphate (R02102, EC 3.1.3.5). Catalysed by 5'/3'-nucleotidase: APT59_06260.
* dCMP => Deoxycytidine. dCMP + H2O <=> Deoxycytidine + Orthophosphate (R01664, EC 3.1.3.5). Catalysed by 5'/3'-nucleotidase: APT59_06260.
* dCMP <=> dCDP. ATP + dCMP <=> ADP + dCDP (R01665, EC 2.7.4.25). Catalysed by CMP/dCMP kinase: APT59_14835.
* Deoxycytidine => Deoxyuridine. Deoxycytidine + H2O <=> Deoxyuridine + Ammonia (R02485, EC 3.5.4.5). Catalysed by cytidine deaminase: APT59_02115.
* dCTP => dUTP. dCTP + H2O <=> dUTP + Ammonia (R02325, EC 3.5.4.13). Catalysed by dCTP deaminase: dcd (APT59_08395).
* dTMP => Thymidine. dTMP + H2O <=> Thymidine + Orthophosphate (R01569, EC 3.1.3.5). Catalysed by 5'/3'-nucleotidase: APT59_06260.
* dTMP => Thymine. dTMP + H2O <=> Thymine + 2-Deoxy-D-ribose 1-phosphate (R12956, EC 3.2.2.10). Catalysed by pyrimidine/purine-5'-nucleotide nucleosidase: APT59_16195.
* Thymidine <=> Thymine. Thymidine + Orthophosphate <=> Thymine + 2-Deoxy-D-ribose 1-phosphate (R01570, EC 2.4.2.2, 2.4.2.4). Catalysed by thymidine phosphorylase: APT59_02120; purine/pyrimidine-nucleoside phosphorylase: APT59_09555.
* dTTP => dTMP. dTTP + H2O <=> dTMP + Diphosphate (R11323, EC 3.6.1.9, 3.6.1.-). Catalysed by nucleoside triphosphate diphosphatase: APT59_13865; nucleoside triphosphate pyrophosphatase: APT59_05940.
* Adenosine <=> Adenine. Adenosine + Orthophosphate <=> Adenine + alpha-D-Ribose 1-phosphate (R01561, EC 2.4.2.1). Catalysed by purine-nucleoside/S-methyl-5'-thioadenosine phosphorylase / adenosine deaminase: APT59_17865; purine/pyrimidine-nucleoside phosphorylase: APT59_09555.
* Xanthine => Xanthosine 5'-phosphate. Xanthosine 5'-phosphate + Diphosphate <=> Xanthine + 5-Phospho-alpha-D-ribose 1-diphosphate (R02142, EC 2.4.2.22, 2.4.2.8). Catalysed by hypoxanthine phosphoribosyltransferase: APT59_02865; xanthine phosphoribosyltransferase: APT59_01275.
* Xanthosine 5'-phosphate => Xanthosine. Xanthosine 5'-phosphate + H2O <=> Xanthosine + Orthophosphate (R02719, EC 3.1.3.5). Catalysed by 5'/3'-nucleotidase: APT59_06260.
* Xanthosine <=> Xanthine. Xanthosine + Orthophosphate <=> Xanthine + alpha-D-Ribose 1-phosphate (R02297, EC 2.4.2.1). Catalysed by purine/pyrimidine-nucleoside phosphorylase: APT59_09555.
* ATP => AMP. ATP + H2O <=> AMP + Diphosphate (R00087, EC 3.6.1.9). Catalysed by nucleoside triphosphate diphosphatase: APT59_13865.
* GTP => GMP. GTP + H2O <=> GMP + Diphosphate (R00426, EC 3.6.1.9). Catalysed by nucleoside triphosphate diphosphatase: APT59_13865.
* UTP => UMP. UTP + H2O <=> UMP + Diphosphate (R00662, EC 3.6.1.9, 3.6.1.-). Catalysed by nucleoside triphosphate diphosphatase: APT59_13865; nucleoside triphosphate pyrophosphatase: APT59_05940.
* CTP => CMP. CTP + H2O <=> CMP + Diphosphate (R00515, EC 3.6.1.9, 3.6.1.-). Catalysed by nucleoside triphosphate diphosphatase: APT59_13865; nucleoside triphosphate pyrophosphatase: APT59_05940.
* XTP => Xanthosine 5'-phosphate. XTP + H2O <=> Xanthosine 5'-phosphate + Diphosphate (R02720, EC 3.6.1.66). Catalysed by XTP/dITP diphosphohydrolase: APT59_03300.
* dIDP <=> dITP. ATP + dIDP <=> ADP + dITP (R03530, EC 2.7.4.6). Catalysed by nucleoside-diphosphate kinase: APT59_16395.
* dITP => 2'-Deoxyinosine 5'-phosphate. dITP + H2O <=> 2'-Deoxyinosine 5'-phosphate + Diphosphate (R03531, EC 3.6.1.66). Catalysed by XTP/dITP diphosphohydrolase: APT59_03300.
* 2'-Deoxyinosine 5'-phosphate => Deoxyinosine. 2'-Deoxyinosine 5'-phosphate + H2O <=> Deoxyinosine + Orthophosphate (R12958, EC 3.1.3.5). Catalysed by 5'/3'-nucleotidase: APT59_06260.
* IDP <=> ITP. ATP + IDP <=> ADP + ITP (R00722, EC 2.7.4.6). Catalysed by nucleoside-diphosphate kinase: APT59_16395.
* dAMP <=> dADP. ATP + dAMP <=> ADP + dADP (R01547, EC 2.7.4.3). Catalysed by adenylate kinase: APT59_04360.
* dAMP => Deoxyadenosine. dAMP + H2O <=> Deoxyadenosine + Orthophosphate (R02088, EC 3.1.3.5). Catalysed by 5'/3'-nucleotidase: APT59_06260.

[Modules complete in this genome]
* Adenine ribonucleotide biosynthesis, IMP => ADP,ATP (M00049)
* Guanine ribonucleotide biosynthesis, IMP => GDP,GTP (M00050)
* Pyrimidine ribonucleotide biosynthesis, UMP => UDP/UTP,CDP/CTP (M00052)
* Deoxyribonucleotide biosynthesis, ADP/GDP/CDP/UDP => dATP/dGTP/dCTP/dUTP (M00053)
* Pyrimidine deoxyribonucleotide biosynthesis, UDP => dTTP (M00938)
* Guanine ribonucleotide degradation, GMP => Urate (M00959)
* Adenine ribonucleotide degradation, AMP => Urate (M00958)
